A KEGG organism pathway
Organism: Shewanella sp. JNE2 (Prokaryotes > Bacteria > other Gammaproteobacteria > Shewanella)
Genes are placed on KEGG's reference pathway by orthology. The organism may not use every step.

## Reactions
- Phenylpyruvate <=> L-Phenylalanine. L-Phenylalanine + 2-Oxoglutarate <=> Phenylpyruvate + L-Glutamate (R00694, EC 2.6.1.1, 2.6.1.57, 2.6.1.9). Catalysed by aspartate aminotransferase: MZ182_10240; histidinol-phosphate aminotransferase: hisC (MZ182_10935); aromatic-amino-acid transaminase: MZ182_09885.
- Phenylpyruvate => 2-Hydroxyphenylacetate. Phenylpyruvate + Oxygen <=> 2-Hydroxyphenylacetate + CO2 (R01372, EC 1.13.11.27). Catalysed by 4-hydroxyphenylpyruvate dioxygenase: hppD (MZ182_08310).
- 2-Phenylacetamide => Phenylacetic acid. 2-Phenylacetamide + H2O <=> Phenylacetic acid + Ammonia (R02540, EC 3.5.1.4). Catalysed by amidase: MZ182_14520.
- L-Phenylalanine => N-Acetyl-L-phenylalanine. Acetyl-CoA + L-Phenylalanine <=> CoA + N-Acetyl-L-phenylalanine (R00693, EC 2.3.1.53). Catalysed by L-phenylalanine/L-methionine N-acetyltransferase: MZ182_06035.
- L-Phenylalanine => 2-Phenylacetamide. L-Phenylalanine + Oxygen <=> 2-Phenylacetamide + CO2 (R00698, EC 1.11.1.21). Catalysed by catalase-peroxidase: katG (MZ182_01355).
- L-Phenylalanine => L-Tyrosine. Tetrahydrobiopterin + L-Phenylalanine + Oxygen <=> Dihydrobiopterin + L-Tyrosine + H2O (R01795, EC 1.14.16.1). Catalysed by phenylalanine-4-hydroxylase: phhA (MZ182_06625).

Name of this pathway: Phenylalanine metabolism - Shewanella sp. JNE2
KEGG pathway shej00360
Class: Metabolism > Amino acid metabolism
